De Novo Triacylglycerol Biosynthesis TG(19:0/i-22:0/i-16:0) (SMP0105354, PW106395)

Organism: Rattus norvegicus
Category: Metabolic

Description:
A triglyceride (TG, triacylglycerol, TAG, or triacylglyceride) is an ester derived from glycerol and three fatty acids. Triglycerides are the main constituents of body fat in humans and other animals, as well as vegetable fat. They are also present in the blood to enable the bidirectional transference of adipose fat and blood glucose from the liver, and are a major component of human skin oils (Wikipedia). De novo biosynthesis of triglycerides is also known as the phosphatidic acid pathway, and it is mainly associated with the liver and adipose tissue. All membrane-localized enzymes are coloured dark green in the image. First, dihydroxyacetone phosphate (or glycerone phosphate) from glycolysis is used by the cytosolic enzyme glycerol-3-phosphate dehydrogenase [NAD(+)] to synthesize sn-glycerol 3-phosphate. Second, the mitochondrial outer membrane enzyme glycerol-3-phosphate acyltransferase esterifies an acyl-group to the sn-1 position of sn-glycerol 3-phosphate to form 1-acyl-sn-glycerol 3-phosphate (lysophosphatidic acid or LPA). The next three steps are localized to the endoplasmic reticulum membrane. The enzyme 1-acyl-sn-glycerol-3-phosphate acyltransferase converts LPA into phosphatidic acid (1,2-diacyl-sn-glycerol 3-phosphate) by esterifying an acyl-group to the sn-2 position of the glycerol backbone. Next, magnesium-dependent phosphatidate phosphatase catalyzes the conversion of phosphatidic acid into diacylglycerol. Last, the enzyme diacylglycerol O-acyltransferase synthesizes triacylglycerol from diacylglycerol and a fatty acyl-CoA.

Proteins:
Glycerol-3-phosphate dehydrogenase [NAD(+)] (Gpd1l, D3ZAP9); Glycerol-3-phosphate acyltransferase 2, mitochondrial (Gpat2, D3ZI76); 1-acylglycerol-3-phosphate O-acyltransferase 1; Lipin 2; Diacylglycerol O-acyltransferase 1 (Dgat1, Q9ERM3)

Metabolites:
Coenzyme A; DG(19:0/i-22:0/0:0); Dihydroxyacetone phosphate; Glycerol 3-phosphate; Hydrogen Ion; Isodocosanoyl-CoA; Isohexadecanoyl-CoA; LPA(19:0/0:0); NAD; NADH; Nonadecanoyl-CoA; PA(19:0/i-22:0); Phosphate; TG(19:0/i-22:0/i-16:0); Water

Reactions:
1. NADH + Dihydroxyacetone phosphate + Hydrogen Ion => NAD + Glycerol 3-phosphate; catalyst: Glycerol-3-phosphate dehydrogenase [NAD(+)], cytoplasmic (Gpd1l)
2. Nonadecanoyl-CoA + Glycerol 3-phosphate => Coenzyme A + LPA(19:0/0:0); catalyst: Glycerol-3-phosphate acyltransferase 2, mitochondrial (Gpat2)
3. Transport: LPA(19:0/0:0) [Mitochondrial Outer Membrane] => LPA(19:0/0:0) [Endoplasmic Reticulum Membrane]
4. Isodocosanoyl-CoA + LPA(19:0/0:0) => Coenzyme A + PA(19:0/i-22:0); catalyst: 1-acylglycerol-3-phosphate O-acyltransferase 1
5. PA(19:0/i-22:0) + Water => DG(19:0/i-22:0/0:0) + Phosphate; catalyst: Lipin 2
6. Isohexadecanoyl-CoA + DG(19:0/i-22:0/0:0) => Coenzyme A + TG(19:0/i-22:0/i-16:0); catalyst: Diacylglycerol O-acyltransferase (Dgat1)

Linked pathways:
Glycolysis via Dihydroxyacetone phosphate